Path2Models BMID000000142539: Biosynthesis of unsaturated fatty acids
Organism: Wolbachia endosymbiont of Onchocerca ochengi
5 reactions and 5 genes.
The model assigns no subsystems; reactions are grouped by the KEGG pathway of their KEGG reaction, so a group may be only a fragment of its pathway. Arrows are two-way because the pipeline did not curate directions.

1. R07765 (MNXR1839_i), EC 1.3.1.93
   H(+) + NADH(2-) + (2E)-Octadecenoyl-[acp] ⇌ Octadecanoyl-[acyl-carrier protein] + NAD(+)  (intracellular)
   Genes: wOo_02270 or wOo_02760

2. R07764 (MNXR148_i), EC 4.2.1.134
   H2O + (2E)-Octadecenoyl-[acp] ⇌ 3-Hydroxyoctadecanoyl-[acp]  (intracellular)
   Genes: wOo_03620

3. R07763 (MNXR192_i), EC 1.1.1.100
   H(+) + 3-Oxostearoyl-[acp] + NADPH ⇌ 3-Hydroxyoctadecanoyl-[acp] + NADP(+)  (intracellular)
   Genes: wOo_08450

4. R07759 (MNXR60504_i), EC 1.1.1.-, 1.1.1.211, 1.1.1.330
   H(+) + 3-oxooctadecanoyl-CoA(4-) + NADPH ⇌ 3-hydroxyoctadecanoyl-CoA(4-) + NADP(+)  (intracellular)
   Genes: wOo_08450

5. R07762 (MNXR36453_i), EC 2.3.1.179, 2.3.1.199, 2.3.1.41
   CO(2) + 3-Oxostearoyl-[acp] + holo-[acyl-carrier protein] ⇌ carboxyacetyl-[acyl-carrier protein] + palmitoyl-[acyl-carrier protein]  (intracellular)
   Genes: wOo_04980